One subsystem of GECKO model of The Consensus Genome-Scale Metabolic Model of Yeast (SchubertP/DeleteriousGenes), a genome-scale metabolic model of Saccharomyces cerevisiae S288C: 5 reactions and 3 genes.

- H2O + oxaloacetate + propionyl-CoA + 0.725889 Citrate synthase 3, mitochondrial → 2-methylcitrate + CoA + H+ in the mitochondrion. 2-methylcitrate synthase (EC 2.3.3.1), encoded by CIT3 [YPR001W]. PMID 16332871.
- 2-methylcitrate + 0.485701 Probable 2-methylcitrate dehydratase → (2S,3R)-3-hydroxybutane-1,2,3-tricarboxylic acid in the mitochondrion. aconitase (EC 4.2.1.79), encoded by PDH1 [YPR002W]. PMID 16332871.
- (2S,3R)-3-hydroxybutane-1,2,3-tricarboxylic acid + 0.282299 Mitochondrial 2-methylisocitrate lyase ICL2 → pyruvate + succinate in the mitochondrion. methylisocitrate lyase (EC 4.1.3.30), encoded by ICL2 [YPR006C]. PMID 16332871.
- (2S,3R)-3-hydroxybutane-1,2,3-tricarboxylic acid + 0.485701 Probable 2-methylcitrate dehydratase → 2-methylcitrate in the mitochondrion. aconitase (rev) (EC 4.2.1.79), encoded by PDH1 [YPR002W]. PMID 16332871.
- dihydroxyacetone phosphate → methylglyoxal + phosphate in the cytoplasm. methylglyoxal synthase (EC 4.2.3.3), no gene assigned.

Genes: PDH1, ICL2, CIT3

Subsystem: Propanoate metabolism